Pathway: Nitrogen cycle - Alteromonas sp. RKMC-009
KEGG pathway alr01310
Organism: Alteromonas sp. RKMC-009 (Prokaryotes > Bacteria > other Gammaproteobacteria > Alteromonas)
Genes are placed on KEGG's reference pathway by orthology. The organism may not use every step.
Class: Pathway map

This map is essentially the same as map00910 Nitrogen metabolism, but an emphasis here is how chemical compounds are transformed as a biogeochemical cycle and how different microorganisms are involved in specific transformation processes represented by KEGG module M numbers. They include: nitrogen fixation of converting atmospheric nitrogen to ammonia by diazotrophs, such as Rhizobium and Klebsiella, nitrification or oxidation of ammonia to nitrite and nitrate by denitrifying bacteria, such as Nitrosospira, denitrification or reduction of nitrate ultimately to molecular nitrogen by denitrifying bacteria, such as Pseudomonas, dissimilatory nitrate reduction from nitrate to ammonia by many bacteria including Enterobacteria, and annamox or anaerobic ammonium oxidation for conversion of nitrite and ammonium ion directly to molecular nitrogen by certain Planctomycetota. In the nitrogen cycle, eukaryotes are involved only in the energy-consuming assimilatory nitrate reduction. More details of organism groups responsible for each transformation step can be viewed from Taxonomy mapping.

Assimilatory nitrate reduction, nitrate => ammonia (module M00531, partly present)
Step 1: Nitrate => Nitrite. Nitrite + Acceptor + H2O <=> Nitrate + Reduced acceptor (R00798, EC 1.7.99.-). Catalysed by assimilatory nitrate reductase catalytic subunit: DS731_03730.
Step 2: Nitrite => Ammonia. Ammonia + 3 NAD+ + 2 H2O <=> Nitrite + 3 NADH + 3 H+ (R00787, EC 1.7.1.15). Catalysed by nitrite reductase (NADH) large subunit: nirB (DS731_03720); nitrite reductase (NADH) small subunit: nirD (DS731_03725).
